Streptomycin biosynthesis in Cutibacterium acnes SK137
Subsystem of 553199.9 (emmamglass/PATHGENN), a genome-scale metabolic model of Cutibacterium acnes SK137. It holds 4 reactions and 11 genes.
The model file names no subsystems; reactions are grouped by the subsystem or pathway that their identifiers have in BiGG, VMH, KEGG or MetaCyc, so a group may be only a fragment of its pathway.
Gene identifiers with a prefix, such as pac:PPA2288, appear to be sequence matches in KEGG and can belong to other species.

1. Dttp:Alpha-D-Glucose-1-Phosphate Thymidylyltransferase (rxn33715_c), EC 2.7.7.24
   Glucose-1-phosphate + TTP <-> dTDPglucose + PPi  (cytosol)
   Genes: pac:PPA2288

2. Hexokinase (rxn34232_c), EC 2.7.1.1, 2.7.1.2
   ATP + D-Glucose <-> D-glucose-6-phosphate + ADP + H+  (cytosol)
   Genes: lim:L103DPR2_00083 or saca:FFV09_06115 or pak:HMPREF0675_3791 or thep:DYI95_002285

3. Myo-Inositol-1(Or 4)-Monophosphatase (rxn28001_c), EC 3.1.3.25
   Inositol 3-phosphate + H2O -> Phosphate + L-Inositol  (cytosol)
   Genes: rru:Rru_A1687

4. myo-Inositol:NAD+ 2-oxidoreductase (rxn00879_c), EC 1.1.1.18
   L-Inositol + NAD <-> 2-Inosose + NADH + H+  (cytosol)
   Genes: pak:HMPREF0675_3511 or ppc:HMPREF9154_0128 or msm:MSMEG_4650 or rpod:E0E05_01065 or kol:Kole_0987

Genes: pac:PPA2288, lim:L103DPR2_00083, saca:FFV09_06115, pak:HMPREF0675_3791, thep:DYI95_002285, pak:HMPREF0675_3511, ppc:HMPREF9154_0128, msm:MSMEG_4650, rpod:E0E05_01065, kol:Kole_0987, rru:Rru_A1687